AGORA2 Staphylococcus aureus subsp aureus CBD 635: Tetrahydrobiopterin metabolism
Organism: Staphylococcus aureus subsp aureus CBD 635
3 reactions and 2 genes.

1. 6, 7-Dihydropteridine Reductase (DHPR), EC 1.5.1.34
   6,7-dihydrobiopterin + H+ + NADH → NAD+ + 5,6,7,8-tetrahydrobiopterin  (cytosol)
   Genes: L230_RS18415
   MetaNetX MNXR97436

2. GTP Cyclohydrolase I (GTPCI), EC 3.5.4.16
   GTP + H2O → 7,8-dihydroneopterin 3-triphosphate(4-) + Formate + H+  (cytosol)
   Genes: 1331008.3.579_2.peg
   Rhea 17476; KEGG R00424; MetaNetX MNXR100453

3. NADPH:6, 7-Dihydropteridine Oxidoreductase Ec:1.5.1.34 (r0398)
   6,7-dihydrobiopterin + H+ + NADPH → NADP+ + 5,6,7,8-tetrahydrobiopterin  (cytosol)
   Genes: L230_RS18415
   MetaNetX MNXR105334